Selenocompound metabolism in Prevotella sp. CAG:755 (metagenomic species pangenome msp_0726)
Subsystem of Gut microbiome atlas model msp_0726, a genome-scale metabolic model of Prevotella sp. CAG:755 (metagenomic species pangenome msp_0726). It holds 3 reactions.
The model file names no subsystems; reactions are grouped by the subsystem or pathway that their identifiers have in BiGG, VMH, KEGG or MetaCyc, so a group may be only a fragment of its pathway.

- ATP + Selenate <-> PPi + Adenylylselenate in the cytosol. ATP:sulfate adenylyltransferase (EC 2.7.7.4), no gene assigned.
- H2O + Selenocystathionine -> NH3 + Pyruvate + Selenohomocysteine in the cytosol. Selenocystathionine L-homocysteine-lyase (deaminating) (EC 4.4.1.8), no gene assigned.
- 3 NADPH + 3 H+ + Selenite -> 3 H2O + 3 NADP + Selenide in the cytosol. Hydrogen selenide:NADP+ oxidoreductase (EC 1.8.1.-), no gene assigned.